One subsystem of Path2Models BMID000000141178, a genome-scale metabolic model of Lactobacillus acidophilus (strain ATCC 700396 / NCK56 / N2 / NCFM): 13 reactions and 12 genes.
The model assigns no subsystems; reactions are grouped by the KEGG pathway of their KEGG reaction, so a group may be only a fragment of its pathway. Arrows are two-way because the pipeline did not curate directions.

1. acetyl-CoA:acetoacetyl-CoA C-acetyltransferase (thioester-hydrolysing, carboxymethyl-forming), EC 2.3.3.10, 4.1.3.5
   H(+) + CoA + (3S)-3-hydroxy-3-methylglutaryl-CoA(5-) ⇌ acetoacetyl-CoA(4-) + H2O + acetyl-CoA(4-)  (intracellular)
   Genes: LBA0628

2. Acetyl-CoA:acetyl-CoA C-acetyltransferase, EC 2.3.1.16, 2.3.1.9
   CoA + acetoacetyl-CoA(4-) ⇌ 2 acetyl-CoA(4-)  (intracellular)
   Genes: LBA0626

3. 1-Deoxy-D-xylulose-5-phosphate pyruvate-lyase (carboxylating), EC 2.2.1.7
   H(+) + pyruvate + D-glyceraldehyde 3-phosphate ⇌ CO(2) + 1-deoxy-D-xylulose 5-phosphate(2-)  (intracellular)
   Genes: LBA0356

4. ATP:(R)-5-diphosphomevalonate carboxy-lyase (adding ATP; isopentenyl-diphosphate-forming), EC 4.1.1.33
   H(+) + CO(2) + ADP + Isopentenyl diphosphate + phosphate ⇌ ATP + (R)-Mevalonate-5-diphosphate  (intracellular)
   Genes: LBA1168 or MetaCyc_GJO8_1900_MONOMER

5. ATP:(R)-5-phosphomevalonate phosphotransferase, EC 2.7.4.2
   (R)-Mevalonate-5-diphosphate + ADP ⇌ H(+) + ATP + (R)-5-phosphonatomevalonate(3-)  (intracellular)
   Genes: LBA1169

6. ATP:(R)-mevalonate 5-phosphotransferase, EC 2.7.1.36
   H(+) + (R)-5-phosphonatomevalonate(3-) + ADP ⇌ ATP + (R)-mevalonate  (intracellular)
   Genes: LBA1167

7. (R)-Mevalonate:NAD+ oxidoreductase (CoA-acetylating), EC 1.1.1.88
   2 H(+) + 2 NADH(2-) + (3S)-3-hydroxy-3-methylglutaryl-CoA(5-) ⇌ CoA + (R)-mevalonate + 2 NAD(+)  (intracellular)
   Genes: LBA0627 or MetaCyc_GJO8_1044_MONOMER

8. (R)-Mevalonate:NADP+ oxidoreductase (CoA acylating), EC 1.1.1.34
   2 H(+) + (3S)-3-hydroxy-3-methylglutaryl-CoA(5-) + 2 NADPH ⇌ CoA + (R)-mevalonate + 2 NADP(+)  (intracellular)
   Genes: LBA0627 or MetaCyc_GJO8_1044_MONOMER

9. Isopentenyl-diphosphate delta3-delta2-isomerase, EC 5.3.3.2
   Dimethylallyl diphosphate ⇌ Isopentenyl diphosphate  (intracellular)
   Genes: LBA1171

10. GPPSYN-RXN, EC 2.5.1.1, 2.5.1.10, 2.5.1.29
   Dimethylallyl diphosphate + Isopentenyl diphosphate ⇌ Geranyl diphosphate + diphosphate(3-)  (intracellular)
   Genes: LBA1329

11. Geranyl-diphosphate:isopentenyl-diphosphate geranyltrans-transferase, EC 2.5.1.1, 2.5.1.10, 2.5.1.29
   Geranyl diphosphate + Isopentenyl diphosphate ⇌ diphosphate(3-) + Farnesyl diphosphate  (intracellular)
   Genes: LBA1329

12. (2E,6E)-farnesyl-diphosphate:isopentenyl-diphosphate cistransferase (adding 8 isopentenyl units), EC 2.5.1.31
   Farnesyl diphosphate + 8 Isopentenyl diphosphate ⇌ 8 diphosphate(3-) + Undecaprenyl diphosphate  (intracellular)
   Genes: LBA1266

13. trans,trans-Farnesyl-diphosphate:isopentenyl-diphosphate farnesyltranstransferase, EC 2.5.1.29
   Farnesyl diphosphate + Isopentenyl diphosphate ⇌ diphosphate(3-) + Geranylgeranyl diphosphate  (intracellular)
   Genes: LBA1329

Genes: LBA0626, LBA0628, LBA0356, LBA1167, LBA0627, MetaCyc_GJO8_1044_MONOMER, LBA1171, LBA1168, MetaCyc_GJO8_1900_MONOMER, LBA1169, LBA1329, LBA1266

Subsystem: Terpenoid backbone biosynthesis